Transport reactions in Homo sapiens (part 9 of 21)
Subsystem of blankName (saracardoso/Metabolic_Models), a genome-scale metabolic model of Homo sapiens. It holds 4034 reactions and 586 genes.

reaction | equation | compartment | EC | gene rule | PMID
MAR09886: GABA Transport by Bgt | 4-aminobutyrate [extracellular] + chloride [extracellular] + Na+ [extracellular] → 4-aminobutyrate [cytosol] + chloride [cytosol] + Na+ [cytosol] | several | - | SLC6A12 | - Closed in the default model.
MAR09620 | chloride [extracellular] + choline [extracellular] + Na+ [extracellular] → chloride [cytosol] + choline [cytosol] + Na+ [cytosol] | several | - | SLC5A7 | - Closed in the default model.
MAR04954 | choline [cytosol] ⇌ choline [extracellular] | several | - | SLC44A1 or SLC22A2 or SLC44A2 or SLC44A5 or SLC44A3 or SLC22A1 or SLC22A5 or SLC44A4 | 16636297, 18632827, 8707261
MAR07734 | choline [extracellular] + Na+ [extracellular] → choline [cytosol] + Na+ [cytosol] | several | - | SLC5A7 | - Closed in the default model.
MAR08657 | choline [cytosol] → choline [mitochondria] | several | - | - | - Closed in the default model.
MAR08361 | choline [cytosol] → choline [nucleus] | several | - | - | - Closed in the default model.
MAR08524 | choline [cytosol] → choline [Golgi apparatus] | several | - | - | - Closed in the default model.
MAR08526 | choline [cytosol] → choline [endoplasmic reticulum] | several | - | - | - Closed in the default model.
MAR00126: Chloride Transport via Hydroxide Antiport (2:1) | 2 chloride [extracellular] + H2O [cytosol] → 2 chloride [cytosol] + H2O [extracellular] | several | 2.7.3.2 | SLC26A6 | 12759755 Closed in the default model.
MAR02388: Neurotransmitter:Sodium Symporter (Nss) Tcdb:2.A.22.3.3 | chloride [extracellular] + Na+ [extracellular] + taurine [extracellular] → chloride [cytosol] + Na+ [cytosol] + taurine [cytosol] | several | 2.3.1.86 | SLC6A6 | 12719981
MAR04986 | taurine [cytosol] ⇌ taurine [peroxisome] | several | - | SLC6A6 | -
MAR05452 | Na+ [cytosol] + taurine [cytosol] ⇌ Na+ [peroxisome] + taurine [peroxisome] | several | - | SLC6A6 | -
MAR08995: Secretion of Taurine | taurine [cytosol] → taurine [extracellular] | several | - | - | 14992263
MAR05451 | 2 Na+ [extracellular] + taurine [extracellular] → 2 Na+ [cytosol] + taurine [cytosol] | several | - | SLC6A6 | -
MAR07589: Transport of Taurine by Pat1 | H+ [extracellular] + taurine [extracellular] → H+ [cytosol] + taurine [cytosol] | several | - | SLC36A1 | 19074966, 18195088, 18400692, 15345686, 17123464, 11416204 Closed in the default model.
MAR09170: Transport of Guanidinoacetic Acid | chloride [extracellular] + 2 Na+ [extracellular] + guanidinoacetate [extracellular] → chloride [cytosol] + guanidinoacetate [cytosol] + 2 Na+ [cytosol] | several | - | - | - Closed in the default model.
MAR09186: Transport of Guanidinoacetic Acid | guanidinoacetate [extracellular] ⇌ guanidinoacetate [cytosol] | several | - | - | -
MAR09459: Transport of 3-Ureidopropionate | chloride [extracellular] + 2 Na+ [extracellular] + 3-ureidopropionate [extracellular] → 3-ureidopropionate [cytosol] + chloride [cytosol] + 2 Na+ [cytosol] | several | - | - | - Closed in the default model.
MAR04944 | formate [cytosol] ⇌ formate [mitochondria] | several | - | SLC19A1 | 11300510, 16171773, 18288723, 3768436, 911815
MAR08871 | formate [cytosol] ⇌ formate [nucleus] | several | - | - | -
MAR04942 | formate [cytosol] ⇌ formate [endoplasmic reticulum] | several | - | SLC19A1 | 11300510, 16171773, 18288723, 3768436, 911815
MAR06044 | propanoate [cytosol] + retinoate [extracellular] → propanoate [extracellular] + retinoate [cytosol] | several | - | SLC16A8 or SLC16A6 or SLC16A7 or SLC16A3 or SLC16A1 or SLC16A4 or SLC16A5 | 12739169 Closed in the default model.
MAR06045 | (R)-3-hydroxybutanoate [cytosol] + propanoate [extracellular] → (R)-3-hydroxybutanoate [extracellular] + propanoate [cytosol] | several | - | SLC16A8 or SLC16A6 or SLC16A7 or SLC16A3 or SLC16A1 or SLC16A4 or SLC16A5 | 12739169 Closed in the default model.
MAR01641: Propionate Transport, Diffusion | propanoate [cytosol] → propanoate [mitochondria] | several | - | - | 8135845 Closed in the default model.
MAR01640: Propionate Transport, Diffusion | propanoate [extracellular] → propanoate [cytosol] | several | - | - | 8135845 Closed in the default model.
MAR09900: Propionate Transport by Smct1 | Na+ [extracellular] + propanoate [extracellular] → Na+ [cytosol] + propanoate [cytosol] | several | - | SLC5A8 | - Closed in the default model.
MAR09902: Pyruvate Transport by Smct1 | Na+ [extracellular] + pyruvate [extracellular] → Na+ [cytosol] + pyruvate [cytosol] | several | - | SLC5A8 | - Closed in the default model.
MAR06053 | (R)-3-hydroxybutanoate [cytosol] + retinoate [extracellular] → (R)-3-hydroxybutanoate [extracellular] + retinoate [cytosol] | several | - | SLC16A8 or SLC16A6 or SLC16A7 or SLC16A3 or SLC16A1 or SLC16A4 or SLC16A5 | 12739169 Closed in the default model.
MAR05292 | acetate [cytosol] ⇌ acetate [mitochondria] | several | - | SLC16A12 or SLC16A9 or SLC16A13 | 11004451, 911815
MAR08496 | acetate [cytosol] → acetate [Golgi apparatus] | several | - | SLC16A12 or SLC16A9 or SLC16A13 | - Closed in the default model.
MAR00061: Acetate Mitochondrial Transport via Proton Symport | acetate [cytosol] + H+ [cytosol] → acetate [mitochondria] + H+ [mitochondria] | several | 2.1.1.4 | - | 10198029, 15755952 Closed in the default model.
MAR06052 | (R)-3-hydroxybutanoate [cytosol] + butyrate [extracellular] → (R)-3-hydroxybutanoate [extracellular] + butyrate [cytosol] | several | - | SLC16A8 or SLC16A6 or SLC16A7 or SLC16A3 or SLC16A1 or SLC16A4 or SLC16A5 | 12739169 Closed in the default model.
MAR09874: Butyrate Transport by Smct1 | butyrate [extracellular] + Na+ [extracellular] → butyrate [cytosol] + Na+ [cytosol] | several | - | SLC5A8 | - Closed in the default model.
MAR11396: Butyrate Transport via Proton Symport, Reversible | butyrate [extracellular] + H+ [extracellular] → butyrate [cytosol] + H+ [cytosol] | several | - | SLC16A1 | 10510291, 11827462, 12739169, 7835905, 8476015, 9508842, 9649795, 9824713 Closed in the default model.
MAR04977 | acetoacetate [cytosol] + H+ [cytosol] → acetoacetate [mitochondria] + H+ [mitochondria] | several | - | SLC16A1 | 12739169, 18305372 Closed in the default model.
MAR00056: Acetoacetate Intracellular Transport Unknown Mechanism | acetoacetate [cytosol] → acetoacetate [peroxisome] | several | 2.3.1.16 | - | - Closed in the default model.
MAR05016 | (R)-3-hydroxybutanoate [cytosol] + H+ [cytosol] → (R)-3-hydroxybutanoate [mitochondria] + H+ [mitochondria] | several | - | SLC16A1 | 12739169, 18305372 Closed in the default model.
MAR05015 | (R)-3-hydroxybutanoate [mitochondria] + H+ [inner mitochondria] → (R)-3-hydroxybutanoate [cytosol] + H+ [mitochondria] | several | - | - | -
MAR05442 | ATP [cytosol] + GSH [cytosol] + H2O [cytosol] → ADP [cytosol] + GSH [extracellular] + H+ [cytosol] + Pi [cytosol] | several | - | ABCC5 | - Closed in the default model.
MAR06231 | GSH [cytosol] + HCO3- [cytosol] + prostaglandin D2 [extracellular] → GSH [extracellular] + HCO3- [extracellular] + prostaglandin D2 [cytosol] | several | - | SLCO2A1 | 11076394, 11076396, 14579113 Closed in the default model.
MAR06236 | GSH [cytosol] + HCO3- [cytosol] + prostaglandin F2alpha [extracellular] → GSH [extracellular] + HCO3- [extracellular] + prostaglandin F2alpha [cytosol] | several | - | SLCO2A1 | 11076394, 11076396, 14579113 Closed in the default model.
MAR04940 | GSH [cytosol] + Pi [mitochondria] → GSH [mitochondria] + Pi [cytosol] | several | - | SLC25A10 | 15845418, 16600197, 9639574 Closed in the default model.
MAR09014 | GSH [cytosol] → GSH [peroxisome] | several | - | - | -
MAR01035 | GSH [cytosol] ⇌ GSH [endoplasmic reticulum] | several | - | - | -
MAR02382: Utilized Transport | GSH [cytosol] → GSH [extracellular] | several | 1.8.1.9 | - | 15845416 Closed in the default model.
MAR08660 | cholate [extracellular] + 2 Na+ [extracellular] → cholate [cytosol] + 2 Na+ [cytosol] | several | - | SLC10A1 or SLC10A2 | - Closed in the default model.
MAR01666 | cholate [mitochondria] → cholate [cytosol] | several | 6.2.1.7 | SLC27A5 or SLC27A2 | 12543708
MAR01679 | 5beta-cholestane-3alpha,7alpha-diol [cytosol] → 5beta-cholestane-3alpha,7alpha-diol [mitochondria] | several | - | - | 12543708 Closed in the default model.
MAR01694 | 3alpha,7alpha-dihydroxy-5beta-cholestanate [cytosol] → 3alpha,7alpha-dihydroxy-5beta-cholestanate [mitochondria] | several | 2.3.1.176, 2.3.1.16 | ACAA1 or HADHB or MYO5B or ACAA2 | 12543708 Closed in the default model.
MAR00221: Lipid, Flip-Flop Intracellular Transport | 3alpha,7alpha-dihydroxy-5beta-cholestanate [mitochondria] → 3alpha,7alpha-dihydroxy-5beta-cholestanate [peroxisome] | several | 4.1.1.34 | - | 12840657 Closed in the default model.
MAR01695 | 3alpha,7alpha-dihydroxy-5beta-cholestanate [cytosol] ⇌ 3alpha,7alpha-dihydroxy-5beta-cholestanate [endoplasmic reticulum] | several | - | - | 12543708
MAR01696 | 3alpha,7alpha-dihydroxy-5beta-cholestanate [cytosol] + ATP [cytosol] + H2O [cytosol] → 3alpha,7alpha-dihydroxy-5beta-cholestanate [peroxisome] + ADP [cytosol] + H+ [cytosol] + Pi [cytosol] | several | - | ABCD3 | 17173541
MAR01701 | 25(R)DHCA-CoA [cytosol] ⇌ 25(R)DHCA-CoA [peroxisome] | several | - | - | 12543708
MAR01702 | 25(R)DHCA-CoA [endoplasmic reticulum] + 2 ATP [endoplasmic reticulum] + 2 H2O [endoplasmic reticulum] → 25(R)DHCA-CoA [peroxisome] + 2 ADP [endoplasmic reticulum] + 2 H+ [endoplasmic reticulum] + 2 Pi [endoplasmic reticulum] | several | - | - | 12543708, 17034878 Closed in the default model.
MAR01717 | chenodeoxycholoyl-CoA [cytosol] ⇌ chenodeoxycholoyl-CoA [peroxisome] | several | - | - | 10884298, 6469982
MAR01725 | chenodeoxycholoyl-CoA [cytosol] ⇌ chenodeoxycholoyl-CoA [endoplasmic reticulum] | several | - | - | 10884298, 6469982
MAR01744 | 5beta-cholestan-3alpha,7alpha,12alpha,24(S)-tetrol [cytosol] → 5beta-cholestan-3alpha,7alpha,12alpha,24(S)-tetrol [mitochondria] | several | - | - | 12543708
MAR01745 | 5beta-cholestan-3alpha,7alpha,24(S)-triol [cytosol] → 5beta-cholestan-3alpha,7alpha,24(S)-triol [mitochondria] | several | - | - | 12543708
MAR01752 | tetraHCA [mitochondria] → tetraHCA [cytosol] | several | - | - | 12543708
MAR01753 | 3,7,24THCA [mitochondria] → 3,7,24THCA [cytosol] | several | - | - | 12543708
MAR01758 | 25(R)TetraHCA-CoA [cytosol] → 25(R)TetraHCA-CoA [peroxisome] | several | - | - | 12543708
MAR01759 | 3,7,24THCA-CoA [cytosol] → 3,7,24THCA-CoA [peroxisome] | several | - | - | 12543708
MAR01764 | 27-hydroxycholesterol [cytosol] → 27-hydroxycholesterol [mitochondria] | several | - | - | - Closed in the default model.
MAR01772 | 5beta-cholestane-3alpha,7alpha,12alpha,26-tetrol [cytosol] → 5beta-cholestane-3alpha,7alpha,12alpha,26-tetrol [mitochondria] | several | - | - | 12543708 Closed in the default model.
MAR01774 | 5beta-cholestane-3alpha,7alpha,26-triol [cytosol] → 5beta-cholestane-3alpha,7alpha,26-triol [mitochondria] | several | - | - | 12543708 Closed in the default model.
MAR01854 | chenodiol [cytosol] ⇌ chenodiol [endoplasmic reticulum] | several | - | - | 15975683
MAR01857 | 2 ATP [peroxisome] + 2 H2O [peroxisome] + taurocholate [peroxisome] → 2 ADP [peroxisome] + 2 H+ [peroxisome] + 2 Pi [peroxisome] + taurocholate [extracellular] | several | - | - | 12663868, 14716480, 15209530, 15297262, 1599411, 17416343, 9068608 Closed in the default model.
MAR01855 | Na+ [extracellular] + taurocholate [extracellular] → Na+ [cytosol] + taurocholate [cytosol] | several | - | SLC10A1 | 6469982 Closed in the default model.
MAR01731: Bile Acid Intracellular Transport | taurocholate [extracellular] → taurocholate [cytosol] | several | 6.2.1.5 | - | - Closed in the default model.
MAR09906: Bile Acid Transport by ABCa8 | ATP [cytosol] + H2O [cytosol] + taurocholate [extracellular] → ADP [cytosol] + H+ [cytosol] + Pi [cytosol] + taurocholate [cytosol] | several | - | ABCA8 | - Closed in the default model.
MAR01861 | 2 ATP [peroxisome] + 2 H2O [peroxisome] + taurochenodeoxycholate [peroxisome] → 2 ADP [peroxisome] + 2 H+ [peroxisome] + 2 Pi [peroxisome] + taurochenodeoxycholate [extracellular] | several | - | - | 15297262, 17416343
MAR01733: Bile Acid Intracellular Transport | taurochenodeoxycholate [extracellular] → taurochenodeoxycholate [cytosol] | several | 4.2.1.17 | - | - Closed in the default model.
MAR04271 | NADH [mitochondria] + NADP+ [mitochondria] + H+ [inner mitochondria] → H+ [mitochondria] + NAD+ [mitochondria] + NADPH [mitochondria] | several | 1.6.1.1, 1.6.1.2 | NNT | 10216162, 12223207 Closed in the default model.
MAR00004 | 1-acylglycerol-chylomicron pool [extracellular] → 1-acylglycerol-chylomicron pool [cytosol] | several | - | - | - Closed in the default model.
MAR00015 | NEFA blood pool in → 0.0048 (10Z)-heptadecenoic acid + 0.0016 (11Z,14Z)-eicosadienoic acid + 0.0016 (11Z,14Z,17Z)-eicosatrienoic acid + 0.0001 (13Z)-eicosenoic acid + 0.0001 (13Z)-octadecenoic acid + 0.0001 (13Z,16Z)-docosadienoic acid + 0.0001 (4Z,7Z,10Z,13Z,16Z)-DPA + 0.0001 (6Z,9Z)-octadecadienoic acid + 0.0001 (6Z,9Z,12Z,15Z,18Z)-TPA + 0.0001 (6Z,9Z,12Z,15Z,18Z,21Z)-THA + 0.0001 (7Z)-octadecenoic acid + 0.0001 (7Z)-tetradecenoic acid + 0.0001 (9E)-tetradecenoic acid + 0.0001 (9Z,12Z,15Z,18Z)-TTA + 0.0001 (9Z,12Z,15Z,18Z,21Z)-TPA + 0.0001 10,13,16,19-docosatetraenoic acid + 0.0001 10,13,16-docosatriynoic acid + 0.0001 12,15,18,21-tetracosatetraenoic acid + 0.0001 13,16,19-docosatrienoic acid + 0.0001 7-palmitoleic acid + 0.0001 8,11-eicosadienoic acid + 0.0001 9-eicosenoic acid + 0.0001 9-heptadecylenic acid + 0.0017 adrenic acid + 0.0137 arachidonate + 0.0007 behenic acid + 0.0005 cerotic acid + 0.0001 cis-cetoleic acid + 0.0002 cis-erucic acid + 0.0001 cis-gondoic acid + 0.0001 cis-vaccenic acid + 0.0046 DHA + 0.0025 dihomo-gamma-linolenate + 0.0019 DPA + 0.0011 eicosanoate + 0.0001 elaidate + 0.002 EPA + 0.0048 gamma-linolenate + 0.0001 henicosanoic acid + 0.0034 lauric acid + 0.0012 lignocerate + 0.071 linoleate + 0.0005 linolenate + 0.0056 margaric acid + 0.0005 mead acid + 0.0283 myristic acid + 0.0003 nervonic acid + 0.0001 nonadecylic acid + 0.3746 oleate + 0.0001 omega-3-arachidonic acid + 0.2949 palmitate + 0.0686 palmitolate + 0.003 pentadecylic acid + 0.0001 physeteric acid + 0.1031 stearate + 0.0001 stearidonic acid + 0.0002 tricosanoic acid + 0.0001 tridecylic acid + 0.0001 ximenic acid | extracellular | - | - | - Closed in the default model.
MAR00240 | (10Z)-heptadecenoic acid [extracellular] → (10Z)-heptadecenoic acid [cytosol] | several | - | SLC27A6 or FABP3 or SLC27A1 or CD36 or SLC27A3 or FABP2 or FABP1 or FABP7 or FABP5 or SLC27A4 or FABP6 or FABP4 or FABP12 or FABP9 | - Closed in the default model.
MAR00243 | (10Z)-heptadecenoic acid [cytosol] + ATP [cytosol] + H2O [cytosol] → (10Z)-heptadecenoic acid [extracellular] + ADP [cytosol] + H+ [cytosol] + Pi [cytosol] | several | - | ABCA1 | -
MAR00428 | (11Z,14Z)-eicosadienoic acid [extracellular] → (11Z,14Z)-eicosadienoic acid [cytosol] | several | - | SLC27A6 or FABP3 or SLC27A1 or CD36 or SLC27A3 or FABP2 or FABP1 or FABP7 or FABP5 or SLC27A4 or FABP6 or FABP4 or FABP12 or FABP9 | -
MAR00431 | (11Z,14Z)-eicosadienoic acid [cytosol] + ATP [cytosol] + H2O [cytosol] → (11Z,14Z)-eicosadienoic acid [extracellular] + ADP [cytosol] + H+ [cytosol] + Pi [cytosol] | several | - | ABCA1 | - Closed in the default model.
MAR00380 | (11Z,14Z,17Z)-eicosatrienoic acid [extracellular] → (11Z,14Z,17Z)-eicosatrienoic acid [cytosol] | several | - | SLC27A6 or FABP3 or SLC27A1 or CD36 or SLC27A3 or FABP2 or FABP1 or FABP7 or FABP5 or SLC27A4 or FABP6 or FABP4 or FABP12 or FABP9 | -
MAR00383 | (11Z,14Z,17Z)-eicosatrienoic acid [cytosol] + ATP [cytosol] + H2O [cytosol] → (11Z,14Z,17Z)-eicosatrienoic acid [extracellular] + ADP [cytosol] + H+ [cytosol] + Pi [cytosol] | several | - | ABCA1 | - Closed in the default model.
MAR00288 | (13Z)-eicosenoic acid [extracellular] → (13Z)-eicosenoic acid [cytosol] | several | - | SLC27A6 or FABP3 or SLC27A1 or CD36 or SLC27A3 or FABP2 or FABP1 or FABP7 or FABP5 or SLC27A4 or FABP6 or FABP4 or FABP12 or FABP9 | -
MAR00291 | (13Z)-eicosenoic acid [cytosol] + ATP [cytosol] + H2O [cytosol] → (13Z)-eicosenoic acid [extracellular] + ADP [cytosol] + H+ [cytosol] + Pi [cytosol] | several | - | ABCA1 | - Closed in the default model.
MAR00254 | (13Z)-octadecenoic acid [extracellular] → (13Z)-octadecenoic acid [cytosol] | several | - | SLC27A6 or FABP3 or SLC27A1 or CD36 or SLC27A3 or FABP2 or FABP1 or FABP7 or FABP5 or SLC27A4 or FABP6 or FABP4 or FABP12 or FABP9 | - Closed in the default model.
MAR00257 | (13Z)-octadecenoic acid [cytosol] + ATP [cytosol] + H2O [cytosol] → (13Z)-octadecenoic acid [extracellular] + ADP [cytosol] + H+ [cytosol] + Pi [cytosol] | several | - | ABCA1 | - Closed in the default model.
MAR00432 | (13Z,16Z)-docosadienoic acid [extracellular] → (13Z,16Z)-docosadienoic acid [cytosol] | several | - | SLC27A6 or FABP3 or SLC27A1 or CD36 or SLC27A3 or FABP2 or FABP1 or FABP7 or FABP5 or SLC27A4 or FABP6 or FABP4 or FABP12 or FABP9 | - Closed in the default model.
MAR00435 | (13Z,16Z)-docosadienoic acid [cytosol] + ATP [cytosol] + H2O [cytosol] → (13Z,16Z)-docosadienoic acid [extracellular] + ADP [cytosol] + H+ [cytosol] + Pi [cytosol] | several | - | ABCA1 | - Closed in the default model.
MAR00424 | (4Z,7Z,10Z,13Z,16Z)-DPA [extracellular] → (4Z,7Z,10Z,13Z,16Z)-DPA [cytosol] | several | - | SLC27A6 or FABP3 or SLC27A1 or CD36 or SLC27A3 or FABP2 or FABP1 or FABP7 or FABP5 or SLC27A4 or FABP6 or FABP4 or FABP12 or FABP9 | - Closed in the default model.
MAR00427 | (4Z,7Z,10Z,13Z,16Z)-DPA [cytosol] + ATP [cytosol] + H2O [cytosol] → (4Z,7Z,10Z,13Z,16Z)-DPA [extracellular] + ADP [cytosol] + H+ [cytosol] + Pi [cytosol] | several | - | ABCA1 | - Closed in the default model.
MAR00274 | (6Z,9Z)-octadecadienoic acid [extracellular] → (6Z,9Z)-octadecadienoic acid [cytosol] | several | - | SLC27A6 or FABP3 or SLC27A1 or CD36 or SLC27A3 or FABP2 or FABP1 or FABP7 or FABP5 or SLC27A4 or FABP6 or FABP4 or FABP12 or FABP9 | - Closed in the default model.
MAR00277 | (6Z,9Z)-octadecadienoic acid [cytosol] + ATP [cytosol] + H2O [cytosol] → (6Z,9Z)-octadecadienoic acid [extracellular] + ADP [cytosol] + H+ [cytosol] + Pi [cytosol] | several | - | ABCA1 | - Closed in the default model.
MAR00420 | (6Z,9Z,12Z,15Z,18Z)-TPA [extracellular] → (6Z,9Z,12Z,15Z,18Z)-TPA [cytosol] | several | - | SLC27A6 or FABP3 or SLC27A1 or CD36 or SLC27A3 or FABP2 or FABP1 or FABP7 or FABP5 or SLC27A4 or FABP6 or FABP4 or FABP12 or FABP9 | -
MAR00423 | (6Z,9Z,12Z,15Z,18Z)-TPA [cytosol] + ATP [cytosol] + H2O [cytosol] → (6Z,9Z,12Z,15Z,18Z)-TPA [extracellular] + ADP [cytosol] + H+ [cytosol] + Pi [cytosol] | several | - | ABCA1 | - Closed in the default model.
MAR00372 | (6Z,9Z,12Z,15Z,18Z,21Z)-THA [extracellular] → (6Z,9Z,12Z,15Z,18Z,21Z)-THA [cytosol] | several | - | SLC27A6 or FABP3 or SLC27A1 or CD36 or SLC27A3 or FABP2 or FABP1 or FABP7 or FABP5 or SLC27A4 or FABP6 or FABP4 or FABP12 or FABP9 | -
MAR00375 | (6Z,9Z,12Z,15Z,18Z,21Z)-THA [cytosol] + ATP [cytosol] + H2O [cytosol] → (6Z,9Z,12Z,15Z,18Z,21Z)-THA [extracellular] + ADP [cytosol] + H+ [cytosol] + Pi [cytosol] | several | - | ABCA1 | - Closed in the default model.
MAR00270 | (7Z)-octadecenoic acid [extracellular] → (7Z)-octadecenoic acid [cytosol] | several | - | SLC27A6 or FABP3 or SLC27A1 or CD36 or SLC27A3 or FABP2 or FABP1 or FABP7 or FABP5 or SLC27A4 or FABP6 or FABP4 or FABP12 or FABP9 | - Closed in the default model.
MAR00273 | (7Z)-octadecenoic acid [cytosol] + ATP [cytosol] + H2O [cytosol] → (7Z)-octadecenoic acid [extracellular] + ADP [cytosol] + H+ [cytosol] + Pi [cytosol] | several | - | ABCA1 | - Closed in the default model.
MAR00203 | (7Z)-tetradecenoic acid [extracellular] → (7Z)-tetradecenoic acid [cytosol] | several | - | SLC27A6 or FABP3 or SLC27A1 or CD36 or SLC27A3 or FABP2 or FABP1 or FABP7 or FABP5 or SLC27A4 or FABP6 or FABP4 or FABP12 or FABP9 | - Closed in the default model.
MAR00207 | (7Z)-tetradecenoic acid [cytosol] + ATP [cytosol] + H2O [cytosol] → (7Z)-tetradecenoic acid [extracellular] + ADP [cytosol] + H+ [cytosol] + Pi [cytosol] | several | - | ABCA1 | - Closed in the default model.
MAR00199 | (9E)-tetradecenoic acid [extracellular] → (9E)-tetradecenoic acid [cytosol] | several | - | SLC27A6 or FABP3 or SLC27A1 or CD36 or SLC27A3 or FABP2 or FABP1 or FABP7 or FABP5 or SLC27A4 or FABP6 or FABP4 or FABP12 or FABP9 | - Closed in the default model.
MAR00202 | (9E)-tetradecenoic acid [cytosol] + ATP [cytosol] + H2O [cytosol] → (9E)-tetradecenoic acid [extracellular] + ADP [cytosol] + H+ [cytosol] + Pi [cytosol] | several | - | ABCA1 | - Closed in the default model.
MAR00416 | (9Z,12Z,15Z,18Z)-TTA [extracellular] → (9Z,12Z,15Z,18Z)-TTA [cytosol] | several | - | SLC27A6 or FABP3 or SLC27A1 or CD36 or SLC27A3 or FABP2 or FABP1 or FABP7 or FABP5 or SLC27A4 or FABP6 or FABP4 or FABP12 or FABP9 | - Closed in the default model.
MAR00419 | (9Z,12Z,15Z,18Z)-TTA [cytosol] + ATP [cytosol] + H2O [cytosol] → (9Z,12Z,15Z,18Z)-TTA [extracellular] + ADP [cytosol] + H+ [cytosol] + Pi [cytosol] | several | - | ABCA1 | - Closed in the default model.
MAR00368 | (9Z,12Z,15Z,18Z,21Z)-TPA [extracellular] → (9Z,12Z,15Z,18Z,21Z)-TPA [cytosol] | several | - | SLC27A6 or FABP3 or SLC27A1 or CD36 or SLC27A3 or FABP2 or FABP1 or FABP7 or FABP5 or SLC27A4 or FABP6 or FABP4 or FABP12 or FABP9 | - Closed in the default model.
MAR00371 | (9Z,12Z,15Z,18Z,21Z)-TPA [cytosol] + ATP [cytosol] + H2O [cytosol] → (9Z,12Z,15Z,18Z,21Z)-TPA [extracellular] + ADP [cytosol] + H+ [cytosol] + Pi [cytosol] | several | - | ABCA1 | - Closed in the default model.
MAR00388 | 10,13,16,19-docosatetraenoic acid [extracellular] → 10,13,16,19-docosatetraenoic acid [cytosol] | several | - | SLC27A6 or FABP3 or SLC27A1 or CD36 or SLC27A3 or FABP2 or FABP1 or FABP7 or FABP5 or SLC27A4 or FABP6 or FABP4 or FABP12 or FABP9 | - Closed in the default model.
MAR00391 | 10,13,16,19-docosatetraenoic acid [cytosol] + ATP [cytosol] + H2O [cytosol] → 10,13,16,19-docosatetraenoic acid [extracellular] + ADP [cytosol] + H+ [cytosol] + Pi [cytosol] | several | - | ABCA1 | - Closed in the default model.
MAR00436 | 10,13,16-docosatriynoic acid [extracellular] → 10,13,16-docosatriynoic acid [cytosol] | several | - | SLC27A6 or FABP3 or SLC27A1 or CD36 or SLC27A3 or FABP2 or FABP1 or FABP7 or FABP5 or SLC27A4 or FABP6 or FABP4 or FABP12 or FABP9 | - Closed in the default model.
MAR00439 | 10,13,16-docosatriynoic acid [cytosol] + ATP [cytosol] + H2O [cytosol] → 10,13,16-docosatriynoic acid [extracellular] + ADP [cytosol] + H+ [cytosol] + Pi [cytosol] | several | - | ABCA1 | - Closed in the default model.
MAR00392 | 12,15,18,21-tetracosatetraenoic acid [extracellular] → 12,15,18,21-tetracosatetraenoic acid [cytosol] | several | - | SLC27A6 or FABP3 or SLC27A1 or CD36 or SLC27A3 or FABP2 or FABP1 or FABP7 or FABP5 or SLC27A4 or FABP6 or FABP4 or FABP12 or FABP9 | - Closed in the default model.
MAR00395 | 12,15,18,21-tetracosatetraenoic acid [cytosol] + ATP [cytosol] + H2O [cytosol] → 12,15,18,21-tetracosatetraenoic acid [extracellular] + ADP [cytosol] + H+ [cytosol] + Pi [cytosol] | several | - | ABCA1 | -
MAR00384 | 13,16,19-docosatrienoic acid [extracellular] → 13,16,19-docosatrienoic acid [cytosol] | several | - | SLC27A6 or FABP3 or SLC27A1 or CD36 or SLC27A3 or FABP2 or FABP1 or FABP7 or FABP5 or SLC27A4 or FABP6 or FABP4 or FABP12 or FABP9 | - Closed in the default model.
MAR00387 | 13,16,19-docosatrienoic acid [cytosol] + ATP [cytosol] + H2O [cytosol] → 13,16,19-docosatrienoic acid [extracellular] + ADP [cytosol] + H+ [cytosol] + Pi [cytosol] | several | - | ABCA1 | -
MAR00232 | 7-palmitoleic acid [extracellular] → 7-palmitoleic acid [cytosol] | several | - | SLC27A6 or FABP3 or SLC27A1 or CD36 or SLC27A3 or FABP2 or FABP1 or FABP7 or FABP5 or SLC27A4 or FABP6 or FABP4 or FABP12 or FABP9 | - Closed in the default model.
MAR00235 | 7-palmitoleic acid [cytosol] + ATP [cytosol] + H2O [cytosol] → 7-palmitoleic acid [extracellular] + ADP [cytosol] + H+ [cytosol] + Pi [cytosol] | several | - | ABCA1 | - Closed in the default model.
MAR00300 | 8,11-eicosadienoic acid [extracellular] → 8,11-eicosadienoic acid [cytosol] | several | - | SLC27A6 or FABP3 or SLC27A1 or CD36 or SLC27A3 or FABP2 or FABP1 or FABP7 or FABP5 or SLC27A4 or FABP6 or FABP4 or FABP12 or FABP9 | - Closed in the default model.
MAR00303 | 8,11-eicosadienoic acid [cytosol] + ATP [cytosol] + H2O [cytosol] → 8,11-eicosadienoic acid [extracellular] + ADP [cytosol] + H+ [cytosol] + Pi [cytosol] | several | - | ABCA1 | - Closed in the default model.
MAR00296 | 9-eicosenoic acid [extracellular] → 9-eicosenoic acid [cytosol] | several | - | SLC27A6 or FABP3 or SLC27A1 or CD36 or SLC27A3 or FABP2 or FABP1 or FABP7 or FABP5 or SLC27A4 or FABP6 or FABP4 or FABP12 or FABP9 | -
MAR00299 | 9-eicosenoic acid [cytosol] + ATP [cytosol] + H2O [cytosol] → 9-eicosenoic acid [extracellular] + ADP [cytosol] + H+ [cytosol] + Pi [cytosol] | several | - | ABCA1 | - Closed in the default model.
MAR00244 | 9-heptadecylenic acid [extracellular] → 9-heptadecylenic acid [cytosol] | several | - | SLC27A6 or FABP3 or SLC27A1 or CD36 or SLC27A3 or FABP2 or FABP1 or FABP7 or FABP5 or SLC27A4 or FABP6 or FABP4 or FABP12 or FABP9 | - Closed in the default model.
MAR00247 | 9-heptadecylenic acid [cytosol] + ATP [cytosol] + H2O [cytosol] → 9-heptadecylenic acid [extracellular] + ADP [cytosol] + H+ [cytosol] + Pi [cytosol] | several | - | ABCA1 | - Closed in the default model.
MAR00412 | adrenic acid [extracellular] → adrenic acid [cytosol] | several | - | SLC27A6 or FABP3 or SLC27A1 or CD36 or SLC27A3 or FABP2 or FABP1 or FABP7 or FABP5 or SLC27A4 or FABP6 or FABP4 or FABP12 or FABP9 | - Closed in the default model.
MAR00415 | adrenic acid [cytosol] + ATP [cytosol] + H2O [cytosol] → ADP [cytosol] + adrenic acid [extracellular] + H+ [cytosol] + Pi [cytosol] | several | - | ABCA1 | -
MAR08944 | adrenic acid [extracellular] + Na+ [extracellular] → adrenic acid [cytosol] + Na+ [cytosol] | several | 6.2.1.- | SLC27A6 or SLC27A1 or SLC27A3 or SLC27A4 | - Closed in the default model.
MAR00312 | behenic acid [extracellular] → behenic acid [cytosol] | several | - | SLC27A6 or FABP3 or SLC27A1 or CD36 or SLC27A3 or FABP2 or FABP1 or FABP7 or FABP5 or SLC27A4 or FABP6 or FABP4 or FABP12 or FABP9 | -
MAR00317 | ATP [cytosol] + behenic acid [cytosol] + H2O [cytosol] → ADP [cytosol] + behenic acid [extracellular] + H+ [cytosol] + Pi [cytosol] | several | - | ABCA1 | - Closed in the default model.
MAR00340 | cerotic acid [extracellular] → cerotic acid [cytosol] | several | - | SLC27A6 or FABP3 or SLC27A1 or CD36 or SLC27A3 or FABP2 or FABP1 or FABP7 or FABP5 or SLC27A4 or FABP6 or FABP4 or FABP12 or FABP9 | -
MAR00343 | ATP [cytosol] + cerotic acid [cytosol] + H2O [cytosol] → ADP [cytosol] + cerotic acid [extracellular] + H+ [cytosol] + Pi [cytosol] | several | - | ABCA1 | - Closed in the default model.
MAR00322 | cis-cetoleic acid [extracellular] → cis-cetoleic acid [cytosol] | several | - | SLC27A6 or FABP3 or SLC27A1 or CD36 or SLC27A3 or FABP2 or FABP1 or FABP7 or FABP5 or SLC27A4 or FABP6 or FABP4 or FABP12 or FABP9 | - Closed in the default model.
MAR00325 | ATP [cytosol] + cis-cetoleic acid [cytosol] + H2O [cytosol] → ADP [cytosol] + cis-cetoleic acid [extracellular] + H+ [cytosol] + Pi [cytosol] | several | - | ABCA1 | -
MAR00318 | cis-erucic acid [extracellular] → cis-erucic acid [cytosol] | several | - | SLC27A6 or FABP3 or SLC27A1 or CD36 or SLC27A3 or FABP2 or FABP1 or FABP7 or FABP5 or SLC27A4 or FABP6 or FABP4 or FABP12 or FABP9 | -
MAR00321 | ATP [cytosol] + cis-erucic acid [cytosol] + H2O [cytosol] → ADP [cytosol] + cis-erucic acid [extracellular] + H+ [cytosol] + Pi [cytosol] | several | - | ABCA1 | - Closed in the default model.
MAR00292 | cis-gondoic acid [extracellular] → cis-gondoic acid [cytosol] | several | - | SLC27A6 or FABP3 or SLC27A1 or CD36 or SLC27A3 or FABP2 or FABP1 or FABP7 or FABP5 or SLC27A4 or FABP6 or FABP4 or FABP12 or FABP9 | - Closed in the default model.
MAR00295 | ATP [cytosol] + cis-gondoic acid [cytosol] + H2O [cytosol] → ADP [cytosol] + cis-gondoic acid [extracellular] + H+ [cytosol] + Pi [cytosol] | several | - | ABCA1 | -
MAR11577: Transport of 11-Cis-Eicosenoate, Active | ATP [cytosol] + cis-gondoic acid [extracellular] + H2O [cytosol] → ADP [cytosol] + cis-gondoic acid [cytosol] + H+ [cytosol] + Pi [cytosol] | several | - | SLC27A5 or SLC27A6 or SLC27A1 or SLC27A2 or SLC27A3 or SLC27A4 | 16868315, 17901542, 16357361, 17495600 Closed in the default model.
MAR00258 | cis-vaccenic acid [extracellular] → cis-vaccenic acid [cytosol] | several | - | SLC27A6 or FABP3 or SLC27A1 or CD36 or SLC27A3 or FABP2 or FABP1 or FABP7 or FABP5 or SLC27A4 or FABP6 or FABP4 or FABP12 or FABP9 | - Closed in the default model.
MAR00261 | ATP [cytosol] + cis-vaccenic acid [cytosol] + H2O [cytosol] → ADP [cytosol] + cis-vaccenic acid [extracellular] + H+ [cytosol] + Pi [cytosol] | several | - | ABCA1 | -
MAR00376 | DHA [extracellular] → DHA [cytosol] | several | - | SLC27A6 or FABP3 or SLC27A1 or CD36 or SLC27A3 or FABP2 or FABP1 or FABP7 or FABP5 or SLC27A4 or FABP6 or FABP4 or FABP12 or FABP9 | - Closed in the default model.
MAR00379 | ATP [cytosol] + DHA [cytosol] + H2O [cytosol] → ADP [cytosol] + DHA [extracellular] + H+ [cytosol] + Pi [cytosol] | several | - | ABCA1 | -
MAR08945 | DHA [extracellular] + Na+ [extracellular] → DHA [cytosol] + Na+ [cytosol] | several | 6.2.1.- | SLC27A6 or SLC27A1 or SLC27A3 or SLC27A4 | - Closed in the default model.
MAR00364 | DPA [extracellular] → DPA [cytosol] | several | - | SLC27A6 or FABP3 or SLC27A1 or CD36 or SLC27A3 or FABP2 or FABP1 or FABP7 or FABP5 or SLC27A4 or FABP6 or FABP4 or FABP12 or FABP9 | -
MAR00367 | ATP [cytosol] + DPA [cytosol] + H2O [cytosol] → ADP [cytosol] + DPA [extracellular] + H+ [cytosol] + Pi [cytosol] | several | - | ABCA1 | - Closed in the default model.
MAR00282 | eicosanoate [extracellular] → eicosanoate [cytosol] | several | - | SLC27A6 or FABP3 or SLC27A1 or CD36 or SLC27A3 or FABP2 or FABP1 or FABP7 or FABP5 or SLC27A4 or FABP6 or FABP4 or FABP12 or FABP9 | - Closed in the default model.
MAR00287 | ATP [cytosol] + eicosanoate [cytosol] + H2O [cytosol] → ADP [cytosol] + eicosanoate [extracellular] + H+ [cytosol] + Pi [cytosol] | several | - | ABCA1 | -
MAR08942 | eicosanoate [extracellular] + Na+ [extracellular] → eicosanoate [cytosol] + Na+ [cytosol] | several | 6.2.1.- | SLC27A6 or SLC27A1 or SLC27A3 or SLC27A4 | - Closed in the default model.
MAR07807: Uptake of Arachidate | ATP [cytosol] + CoA [cytosol] + eicosanoate [extracellular] → AMP [cytosol] + eicosanoyl-CoA [cytosol] + PPi [cytosol] | several | - | - | 10518211, 20086080, 12856180, 26635907 Closed in the default model.
MAR00075: Fatty Acid Intracellular Transport | eicosanoyl-CoA [cytosol] ⇌ eicosanoyl-CoA [peroxisome] | several | - | - | -
MAR00266 | elaidate [extracellular] → elaidate [cytosol] | several | - | SLC27A6 or FABP3 or SLC27A1 or CD36 or SLC27A3 or FABP2 or FABP1 or FABP7 or FABP5 or SLC27A4 or FABP6 or FABP4 or FABP12 or FABP9 | 12856180, 12883891, 11023036, 1554704, 18021224, 4553030, 793184, 8725559, 8781017, 12739169 Closed in the default model.
MAR00269 | ATP [cytosol] + elaidate [cytosol] + H2O [cytosol] → ADP [cytosol] + elaidate [extracellular] + H+ [cytosol] + Pi [cytosol] | several | - | ABCA1 | 16858612
MAR00360 | EPA [extracellular] → EPA [cytosol] | several | - | SLC27A6 or FABP3 or SLC27A1 or CD36 or SLC27A3 or FABP2 or FABP1 or FABP7 or FABP5 or SLC27A4 or FABP6 or FABP4 or FABP12 or FABP9 | -
MAR00363 | ATP [cytosol] + EPA [cytosol] + H2O [cytosol] → ADP [cytosol] + EPA [extracellular] + H+ [cytosol] + Pi [cytosol] | several | - | ABCA1 | - Closed in the default model.
MAR02575 | EPA [cytosol] ⇌ EPA [peroxisome] | several | - | - | -
MAR02564 | EPA [cytosol] ⇌ EPA [nucleus] | several | - | - | -
MAR02585 | EPA + H+ + NADPH + O2 → (18R)-HEPE + H2O + NADP+ | cytosol | 1.14.99.1 | PTGS2 or PTGS1 | -
MAR11792: Transport (ATP-Dependent) into Extracellular Space | (18R)-HEPE [cytosol] + ATP [cytosol] + H2O [cytosol] → ADP [cytosol] + H+ [cytosol] + Pi [cytosol] + (18R)-HEPE [extracellular] | several | 3.6.3.44 | ABCC1 or ABCC4 | 18353444, 23945567
MAR02569 | EPA [cytosol] ⇌ EPA [endoplasmic reticulum] | several | - | - | -
MAR00308 | henicosanoic acid [extracellular] → henicosanoic acid [cytosol] | several | - | SLC27A6 or FABP3 or SLC27A1 or CD36 or SLC27A3 or FABP2 or FABP1 or FABP7 or FABP5 or SLC27A4 or FABP6 or FABP4 or FABP12 or FABP9 | -
MAR00311 | ATP [cytosol] + H2O [cytosol] + henicosanoic acid [cytosol] → ADP [cytosol] + H+ [cytosol] + henicosanoic acid [extracellular] + Pi [cytosol] | several | - | ABCA1 | - Closed in the default model.
MAR00187 | lauric acid [extracellular] → lauric acid [cytosol] | several | - | SLC27A6 or FABP3 or SLC27A1 or CD36 or SLC27A3 or FABP2 or FABP1 or FABP7 or FABP5 or SLC27A4 or FABP6 or FABP4 or FABP12 or FABP9 | 12856180, 12883891, 11023036, 1554704, 18021224, 4553030, 793184, 8725559, 8781017, 12739169 Closed in the default model.
MAR00190 | ATP [cytosol] + H2O [cytosol] + lauric acid [cytosol] → ADP [cytosol] + H+ [cytosol] + lauric acid [extracellular] + Pi [cytosol] | several | - | CA12 or CA2 or CA9 or CA14 or CA6 or CA1 or NAE1 or CA3 or ABCA1 or AP1G1 or CA4 or CA7 or CA5B or CA5A or CA8 or CA13 | 16858612
MAR00330 | lignocerate [extracellular] → lignocerate [cytosol] | several | - | SLC27A6 or FABP3 or SLC27A1 or CD36 or SLC27A3 or FABP2 or FABP1 or FABP7 or FABP5 or SLC27A4 or FABP6 or FABP4 or FABP12 or FABP9 | 12856180, 12883891, 11023036, 1554704, 18021224, 4553030, 793184, 8725559, 8781017, 12739169 Closed in the default model.
MAR00335 | ATP [cytosol] + H2O [cytosol] + lignocerate [cytosol] → ADP [cytosol] + H+ [cytosol] + lignocerate [extracellular] + Pi [cytosol] | several | - | ABCA1 | 16858612 Closed in the default model.
MAR08946 | lignocerate [extracellular] + Na+ [extracellular] → lignocerate [cytosol] + Na+ [cytosol] | several | 6.2.1.- | SLC27A6 or SLC27A1 or SLC27A3 or SLC27A4 | - Closed in the default model.
MAR09894: Lignocerate Transport by FATP | ATP [cytosol] + CoA [cytosol] + lignocerate [extracellular] → AMP [cytosol] + PPi [cytosol] + tetracosanoyl-CoA [cytosol] | several | - | SLC27A1 or SLC27A2 | -
MAR03019 | tetracosanoyl-CoA [cytosol] ⇌ tetracosanoyl-CoA [peroxisome] | several | - | ABCD1 | -
MAR06596: Transport of Lignocericyl Coenzyme A from Cytosol to Peroxisome. | ATP [cytosol] + H2O [cytosol] + tetracosanoyl-CoA [cytosol] → ADP [cytosol] + H+ [cytosol] + Pi [cytosol] + tetracosanoyl-CoA [peroxisome] | several | - | ABCD1 and ABCD2 | 17039367, 11248239, 18854420 Closed in the default model.
MAR00396 | linoleate [extracellular] → linoleate [cytosol] | several | - | SLC27A6 or FABP3 or SLC27A1 or CD36 or SLC27A3 or FABP2 or FABP1 or FABP7 or FABP5 or SLC27A4 or FABP6 or FABP4 or FABP12 or FABP9 | 12883891, 12856180, 11023036, 1554704, 18021224, 4553030, 793184, 8725559, 8781017, 12739169
MAR00399 | ATP [cytosol] + H2O [cytosol] + linoleate [cytosol] → ADP [cytosol] + H+ [cytosol] + linoleate [extracellular] + Pi [cytosol] | several | - | ABCA1 | 16858612 Closed in the default model.
MAR07152: Uptake of Linoleic Acid | ATP [cytosol] + CoA [cytosol] + linoleate [extracellular] → AMP [cytosol] + linoleoyl-CoA [cytosol] + PPi [cytosol] | several | - | SLC27A4 | 10518211, 20086080, 12856180, 26635907
MAR03013 | ATP [cytosol] + H2O [cytosol] + linoleoyl-CoA [cytosol] → ADP [cytosol] + H+ [cytosol] + linoleoyl-CoA [peroxisome] + Pi [cytosol] | several | - | IDH3G or PDZD4 or ABCD1 or SLC6A8 or PNCK or DUSP9 or SSR4 or SRPK3 or BCAP31 or PLXNB3 or L1CAM | 18619829
MAR02331: Transport Reaction | linoleoyl-CoA [cytosol] ⇌ linoleoyl-CoA [endoplasmic reticulum] | several | 2.3.1.15 | - | 17466261
MAR00236 | margaric acid [extracellular] → margaric acid [cytosol] | several | - | SLC27A6 or FABP3 or SLC27A1 or CD36 or SLC27A3 or FABP2 or FABP1 or FABP7 or FABP5 or SLC27A4 or FABP6 or FABP4 or FABP12 or FABP9 | -
MAR00239 | ATP [cytosol] + H2O [cytosol] + margaric acid [cytosol] → ADP [cytosol] + H+ [cytosol] + margaric acid [extracellular] + Pi [cytosol] | several | - | ABCA1 | - Closed in the default model.
MAR00304 | mead acid [extracellular] → mead acid [cytosol] | several | - | SLC27A6 or FABP3 or SLC27A1 or CD36 or SLC27A3 or FABP2 or FABP1 or FABP7 or FABP5 or SLC27A4 or FABP6 or FABP4 or FABP12 or FABP9 | -
MAR00307 | ATP [cytosol] + H2O [cytosol] + mead acid [cytosol] → ADP [cytosol] + H+ [cytosol] + mead acid [extracellular] + Pi [cytosol] | several | - | ABCA1 | - Closed in the default model.
MAR00195 | myristic acid [extracellular] → myristic acid [cytosol] | several | - | SLC27A6 or FABP3 or SLC27A1 or CD36 or SLC27A3 or FABP2 or FABP1 or FABP7 or FABP5 or SLC27A4 or FABP6 or FABP4 or FABP12 or FABP9 | 12856180, 12883891, 11023036, 1554704, 18021224, 4553030, 793184, 8725559, 8781017, 12739169 Closed in the default model.
MAR00198 | ATP [cytosol] + H2O [cytosol] + myristic acid [cytosol] → ADP [cytosol] + H+ [cytosol] + myristic acid [extracellular] + Pi [cytosol] | several | - | ABCA1 | 16858612
MAR08996: Uptake of Hexadecanoate | ATP [cytosol] + CoA [cytosol] + myristic acid [extracellular] → AMP [cytosol] + myristoyl-CoA [cytosol] + PPi [cytosol] | several | - | - | 10518211, 20086080, 12856180, 26635907 Closed in the default model.
MAR00017 | SMCFA-blood-pool → 0.125 butyrate + 0.125 decanoic acid + 0.125 heptylic acid + 0.125 hexanoic acid + 0.125 nonanoic acid + 0.125 octanoic acid + 0.125 undecylic acid + 0.125 valeric acid | extracellular | - | - | - Closed in the default model.